Glutamate metabolism in an organism or community that the file does not name
Subsystem of 23973 (SBRG/Pseudomonas_putida_GEMs), a genome-scale metabolic model of an organism or community that the file does not name. It holds 5 reactions and 8 genes.
The model file names no subsystems; reactions are grouped by the subsystem or pathway that their identifiers have in BiGG, VMH, KEGG or MetaCyc, so a group may be only a fragment of its pathway.

reaction | equation | compartment | EC | gene rule | PMID
GLUNpp: glutaminase | L-Glutamine + H2O -> L-Glutamate + Ammonium | compartment p | 3.5.1.2 | PP_2453 | -
GLNS: glutamine synthetase | ATP + L-Glutamate + Ammonium -> ADP + L-Glutamine + H+ + Phosphate | cytosol | 6.3.1.2 | PP_5046 | -
GLNTRAT: glutamyl tRNA Gln amidotransferase | ATP + L-Glutamine + L-Glutamyl-tRNA(Gln) + H2O -> ADP + L-Glutaminyl-tRNA(Gln) + L-Glutamate + H+ + Phosphate | cytosol | 6.3.5.7 | PP_0930 and PP_0931 and PP_0932 | -
GLUDy: glutamate dehydrogenase NADP | L-Glutamate + H2O + NADP+ <-> 2-Oxoglutarate + H+ + NADPH + Ammonium | cytosol | 1.4.1.4 | PP_0675 | -
GLUSy: glutamate synthase NADPH | 2-Oxoglutarate + L-Glutamine + H+ + NADPH -> 2 L-Glutamate + NADP+ | cytosol | 1.4.1.13 | PP_5075 and PP_5076 | -